Cell Envelope Biosynthesis in Corynebacterium glucuronolyticum DSM 44120
Subsystem of EMBL GEMs Corynebacterium glucuronolyticum DSM 44120, a genome-scale metabolic model of Corynebacterium glucuronolyticum DSM 44120. It holds 53 reactions and 28 genes.
The model file names no subsystems; reactions are grouped by the subsystem or pathway that their identifiers have in BiGG, VMH, KEGG or MetaCyc, so a group may be only a fragment of its pathway.

1. D-alanine-D-alanine ligase (reversible), EC 6.3.2.4
   2 D-Alanine + ATP <-> ADP + D-Alanyl-D-alanine + H+ + Phosphate  (cytosol)
   Genes: CGLUCO_RS05670 [WP_081446561_1]

2. UDP-N-acetylmuramoyl-L-alanyl-D-glutamyl-meso-2,6-diaminopimeloyl-D-alanyl-D-alanine synthetase, EC 6.3.2.10
   D-Alanyl-D-alanine + ATP + UDP-N-acetylmuramoyl-L-alanyl-D-gamma-glutamyl-meso-2,6-diaminopimelate -> ADP + H+ + Phosphate + UDP-N-acetylmuramoyl-L-alanyl-D-glutamyl-meso-2,6-diaminopimeloyl-D-alanyl-D-alanine  (cytosol)
   Genes: CGLUCO_RS08340 [WP_005389468_1]

3. Phospho-N-acetylmuramoyl-pentapeptide-transferase (meso-2,6-diaminopimelate), EC 2.7.8.13
   Undecaprenyl phosphate + UDP-N-acetylmuramoyl-L-alanyl-D-glutamyl-meso-2,6-diaminopimeloyl-D-alanyl-D-alanine -> Undecaprenyl-diphospho-N-acetylmuramoyl-L-alanyl-D-glutamyl-meso-2,6-diaminopimeloyl-D-alanyl-D-alanine + UMP  (cytosol)
   Genes: mraY [WP_005389470_1]

4. UDP-N-acetylglucosamine-N-acetylmuramyl-(pentapeptide)pyrophosphoryl-undecaprenol N-acetylglucosamine transferase, EC 2.4.1.227
   UDP-N-acetyl-D-glucosamine + Undecaprenyl-diphospho-N-acetylmuramoyl-L-alanyl-D-glutamyl-meso-2,6-diaminopimeloyl-D-alanyl-D-alanine -> H+ + Undecaprenyl-diphospho-N-acetylmuramoyl-(N-acetylglucosamine)-L-ala-D-glu-meso-2,6-diaminopimeloyl-D-ala-D-ala + UDP  (cytosol)
   Genes: murG [WP_084036210_1]

5. Fatty-acid-CoA ligase (decanoate transport via vectoral Co-A coupling)
   ATP [cytosol] + CoA [cytosol] + Decanoate (n-C10:0) [periplasm] + H+ [periplasm] -> AMP [cytosol] + Decanoyl-CoA (n-C10:0CoA) [cytosol] + H+ [cytosol] + Diphosphate [cytosol]
   Genes: CGLUCO_RS05040 [WP_005395999_1] or CGLUCO_RS10245 [WP_084036112_1]

6. Fatty-acid-CoA ligase (dodecanoate transport via vectoral Co-A coupling)
   ATP [cytosol] + CoA [cytosol] + Dodecanoate (n-C12:0) [periplasm] + H+ [periplasm] -> AMP [cytosol] + Dodecanoyl-CoA (n-C12:0CoA) [cytosol] + H+ [cytosol] + Diphosphate [cytosol]
   Genes: CGLUCO_RS05040 [WP_005395999_1] or CGLUCO_RS10245 [WP_084036112_1]

7. Fatty-acid-CoA thioesterase (dodecanoate), EC 3.1.2.2
   Dodecanoyl-CoA (n-C12:0CoA) + H2O -> CoA + Dodecanoate (n-C12:0) + H+  (cytosol)

8. Fatty-acid-CoA ligase (tetradecanoate transport via vectoral Co-A coupling)
   ATP [cytosol] + CoA [cytosol] + H+ [periplasm] + Tetradecanoate (n-C14:0) [periplasm] -> AMP [cytosol] + H+ [cytosol] + Diphosphate [cytosol] + Tetradecanoyl-CoA (n-C14:0CoA) [cytosol]
   Genes: CGLUCO_RS05040 [WP_005395999_1] or CGLUCO_RS10245 [WP_084036112_1]

9. Fatty-acid-CoA thioesterase (tetradecanoate), EC 3.1.2.2
   H2O + Tetradecanoyl-CoA (n-C14:0CoA) -> CoA + H+ + Tetradecanoate (n-C14:0)  (cytosol)

10. Fatty-acid-CoA ligase (tetradecenoate transport via vectoral Co-A coupling)
   ATP [cytosol] + CoA [cytosol] + H+ [periplasm] + Tetradecenoate (n-C14:1) [periplasm] -> AMP [cytosol] + H+ [cytosol] + Diphosphate [cytosol] + Tetradecenoyl-CoA (n-C14:1CoA) [cytosol]
   Genes: CGLUCO_RS05040 [WP_005395999_1] or CGLUCO_RS10245 [WP_084036112_1]

11. Fatty-acid-CoA thioesterase (tetradecenoate)
   H2O + Tetradecenoyl-CoA (n-C14:1CoA) -> CoA + H+ + Tetradecenoate (n-C14:1)  (cytosol)

12. Fatty-acid-CoA ligase (hexadecanoate transport via vectoral Co-A coupling)
   ATP [cytosol] + CoA [cytosol] + H+ [periplasm] + Hexadecanoate (n-C16:0) [periplasm] -> AMP [cytosol] + H+ [cytosol] + Palmitoyl-CoA (n-C16:0CoA) [cytosol] + Diphosphate [cytosol]
   Genes: CGLUCO_RS05040 [WP_005395999_1] or CGLUCO_RS10245 [WP_084036112_1]

13. Fatty-acid-CoA thioesterase (hexadecanoate), EC 3.1.2.22
   H2O + Palmitoyl-CoA (n-C16:0CoA) -> CoA + H+ + Hexadecanoate (n-C16:0)  (cytosol)

14. Fatty-acid-CoA ligase (hexadecenoate transport via vectoral Co-A coupling)
   ATP [cytosol] + CoA [cytosol] + H+ [periplasm] + Hexadecenoate (n-C16:1) [periplasm] -> AMP [cytosol] + H+ [cytosol] + Hexadecenoyl-CoA (n-C16:1CoA) [cytosol] + Diphosphate [cytosol]
   Genes: CGLUCO_RS05040 [WP_005395999_1] or CGLUCO_RS10245 [WP_084036112_1]

15. Fatty-acid-CoA thioesterase (hexadecenoate)
   H2O + Hexadecenoyl-CoA (n-C16:1CoA) -> CoA + H+ + Hexadecenoate (n-C16:1)  (cytosol)

16. Fatty-acid-CoA ligase (octadecanoate transport via vectoral Co-A coupling)
   ATP [cytosol] + CoA [cytosol] + H+ [periplasm] + Octadecanoate (n-C18:0) [periplasm] -> AMP [cytosol] + H+ [cytosol] + Diphosphate [cytosol] + Stearoyl-CoA (n-C18:0CoA) [cytosol]
   Genes: CGLUCO_RS05040 [WP_005395999_1] or CGLUCO_RS10245 [WP_084036112_1]

17. Fatty-acid-CoA thioesterase (octadecanoate), EC 3.1.2.2
   H2O + Stearoyl-CoA (n-C18:0CoA) -> CoA + H+ + Octadecanoate (n-C18:0)  (cytosol)

18. Acyl-[acyl-carrier-protein] synthetase  (n-C18:0), EC 6.2.1.20
   Acyl carrier protein + ATP + Octadecanoate (n-C18:0) -> AMP + Octadecanoyl-ACP (n-C18:0ACP) + Diphosphate  (cytosol)

19. Fatty-acid-CoA ligase (octadecenoate transport via vectoral Co-A coupling)
   ATP [cytosol] + CoA [cytosol] + H+ [periplasm] + Octadecenoate (n-C18:1) [periplasm] -> AMP [cytosol] + H+ [cytosol] + Octadecenoyl-CoA (n-C18:1CoA) [cytosol] + Diphosphate [cytosol]
   Genes: CGLUCO_RS05040 [WP_005395999_1] or CGLUCO_RS10245 [WP_084036112_1]

20. Fatty-acid-CoA thioesterase (octadecenoate)
   H2O + Octadecenoyl-CoA (n-C18:1CoA) -> CoA + H+ + Octadecenoate (n-C18:1)  (cytosol)

21. Fatty-acid-CoA ligase (hexanoate transport via vectoral Co-A coupling)
   ATP [cytosol] + CoA [cytosol] + H+ [periplasm] + Hexanoate (n-C6:0) [periplasm] -> AMP [cytosol] + H+ [cytosol] + Hexanoyl-CoA (n-C6:0CoA) [cytosol] + Diphosphate [cytosol]
   Genes: CGLUCO_RS05040 [WP_005395999_1] or CGLUCO_RS10245 [WP_084036112_1]

22. Fatty-acid-CoA thioesterase (hexanoate)
   H2O + Hexanoyl-CoA (n-C6:0CoA) -> CoA + H+ + Hexanoate (n-C6:0)  (cytosol)

23. Fatty-acid-CoA ligase (octanoate transport via vectoral Co-A coupling)
   ATP [cytosol] + CoA [cytosol] + H+ [periplasm] + Octanoate (n-C8:0) [periplasm] -> AMP [cytosol] + H+ [cytosol] + Octanoyl-CoA (n-C8:0CoA) [cytosol] + Diphosphate [cytosol]
   Genes: CGLUCO_RS05040 [WP_005395999_1] or CGLUCO_RS10245 [WP_084036112_1]

24. Fatty-acid-CoA thioesterase (octanoate)
   H2O + Octanoyl-CoA (n-C8:0CoA) -> CoA + H+ + Octanoate (n-C8:0)  (cytosol)

25. Acyl-[acyl-carrier-protein] synthetase  (n-C8:0), EC 6.2.1.
   Acyl carrier protein + ATP + Octanoate (n-C8:0) -> AMP + Octanoyl-ACP (n-C8:0ACP) + Diphosphate  (cytosol)

26. Glucosamine-1-phosphate N-acetyltransferase, EC 2.3.1.157
   Acetyl-CoA + D-Glucosamine 1-phosphate -> N-Acetyl-D-glucosamine 1-phosphate + CoA + H+  (cytosol)
   Genes: WP_084035906.1

27. UDP-N-acetylglucosamine diphosphorylase, EC 2.7.7.23
   N-Acetyl-D-glucosamine 1-phosphate + H+ + UTP -> Diphosphate + UDP-N-acetyl-D-glucosamine  (cytosol)
   Genes: WP_084035906.1

28. UDP-N-acetylglucosamine 1-carboxyvinyltransferase, EC 2.5.1.7
   Phosphoenolpyruvate + UDP-N-acetyl-D-glucosamine -> Phosphate + UDP-N-acetyl-3-O-(1-carboxyvinyl)-D-glucosamine  (cytosol)
   Genes: murA [WP_005388854_1]

29. UDP-N-acetylenolpyruvoylglucosamine reductase, EC 1.3.1.98
   H+ + NADPH + UDP-N-acetyl-3-O-(1-carboxyvinyl)-D-glucosamine -> NADP+ + UDP-N-acetylmuramate  (cytosol)
   Genes: CGLUCO_RS01840 [WP_084036051_1]

30. UDP-N-acetylmuramoyl-L-alanine synthetase, EC 6.3.2.8
   L-Alanine + ATP + UDP-N-acetylmuramate -> ADP + H+ + Phosphate + UDP-N-acetylmuramoyl-L-alanine  (cytosol)
   Genes: murC [WP_084036220_1]

31. UDP-N-acetylmuramoyl-L-alanyl-D-glutamate synthetase, EC 6.3.2.9
   ATP + D-Glutamate + UDP-N-acetylmuramoyl-L-alanine -> ADP + H+ + Phosphate + UDP-N-acetylmuramoyl-L-alanyl-D-glutamate  (cytosol)
   Genes: murD [WP_005395517_1]

32. UDP-N-acetylmuramoyl-L-alanyl-D-glutamyl-meso-2,6-diaminopimelate synthetase, EC 6.3.2.13
   Meso-2,6-Diaminoheptanedioate + ATP + UDP-N-acetylmuramoyl-L-alanyl-D-glutamate -> ADP + H+ + Phosphate + UDP-N-acetylmuramoyl-L-alanyl-D-gamma-glutamyl-meso-2,6-diaminopimelate  (cytosol)
   Genes: CGLUCO_RS08345 [WP_005395515_1] or CGLUCO_RS01395 [WP_084036022_1]

33. Alpha-D-glucose cytidylyltransferase, EC 2.7.7.33
   CTP + D-Glucose 1-phosphate + H+ <-> Diphosphate + CDP-glucose  (cytosol)

34. CDP glucose 4 6 dehydratase, EC 4.2.1.45
   CDP-glucose -> H2O + CDP-4-dehydro-6-deoxy-D-glucose  (cytosol)

35. CDP 4 dehydro 6 deoxyglucose reductase
   H+ + NADH + CDP-4-dehydro-6-deoxy-D-glucose -> H2O + NAD+ + CDP-4-dehydro-3-6-dideoxy-D-glucose  (cytosol)

36. CDP abequose synthase
   H+ + NADH + CDP-4-dehydro-3-6-dideoxy-D-glucose -> NAD+ + CDP-abequose  (cytosol)

37. Abequosyl transferase
   CDP-abequose + Undecaprenyl diphosphate galactose-rhamnose-mannose -> CDP + H+ + Undecaprenyl diphosphate galactose-rhamnose-mannose-abequose  (cytosol)

38. O-antigen Acetyl-Transferase
   Acetyl-CoA + Undecaprenyl diphosphate galactose-rhamnose-mannose-abequose -> CoA + Undecaprenyl diphosphate galactose-rhamnose-mannose-abequose-acetyl  (cytosol)

39. Glucose-1-phosphate thymidylyltransferase, EC 2.7.7.24
   DTTP + D-Glucose 1-phosphate + H+ -> DTDPglucose + Diphosphate  (cytosol)
   Genes: rfbA [WP_005394771_1]

40. DTDPglucose 4,6-dehydratase, EC 4.2.1.46
   DTDPglucose -> DTDP-4-dehydro-6-deoxy-D-glucose + H2O  (cytosol)
   Genes: wzt [WP_005391011_1] or rfbB [WP_084036595_1]

41. DTDP-4-dehydrorhamnose 3,5-epimerase, EC 5.1.3.13
   DTDP-4-dehydro-6-deoxy-D-glucose -> DTDP-4-dehydro-6-deoxy-L-mannose  (cytosol)
   Genes: rfbC [WP_005390625_1]

42. DTDP-4-dehydrorhamnose reductase, EC 1.1.1.133
   DTDP-4-dehydro-6-deoxy-L-mannose + H+ + NADPH -> DTDP-L-rhamnose + NADP+  (cytosol)
   Genes: CGLUCO_RS03085 [WP_084036876_1]

43. Rhamnosyl transferase
   DTDP-L-rhamnose + Undecaprenyl diphosphate galactose -> DTDP + H+ + Undecaprenyl diphosphate galactose-rhamnose  (cytosol)

44. Mannosyl transferase
   GDP-D-mannose + Undecaprenyl diphosphate galactose-rhamnose -> GDP + H+ + Undecaprenyl diphosphate galactose-rhamnose-mannose  (cytosol)

45. UTP-glucose-1-phosphate uridylyltransferase (irreversible), EC 2.7.7.9
   D-Glucose 1-phosphate + H+ + UTP -> Diphosphate + UDPglucose  (cytosol)
   Genes: CGLUCO_RS04235 [WP_005395802_1]

46. UDPglucose 6-dehydrogenase, EC 1.1.1.22
   H2O + 2 NAD+ + UDPglucose -> 3 H+ + 2 NADH + UDP-D-glucuronate  (cytosol)
   Genes: CGLUCO_RS09745 [WP_005394438_1] or CGLUCO_RS11755 [WP_084037180_1]

47. Glutamine-fructose-6-phosphate transaminase, EC 2.6.1.16
   D-Fructose 6-phosphate + L-Glutamine -> D-Glucosamine 6-phosphate + L-Glutamate  (cytosol)
   Genes: glmS [WP_070739153_1]

48. Glutamate racemase, EC 5.1.1.3
   D-Glutamate <-> L-Glutamate  (cytosol)
   Genes: murI [WP_005388980_1]

49. Mannose-1-phosphate guanylyltransferase (GDP), EC 2.7.7.22
   GDP + H+ + D-Mannose 1-phosphate -> GDP-D-mannose + Phosphate  (cytosol)
   Genes: manB [WP_005390335_1]

50. GDP-mannose mannosyl hydrolase
   GDP-D-mannose + H2O -> GDP + H+ + D-Mannose  (cytosol)

51. Myo-inositol 1-phosphatase, EC 3.1.3.25
   H2O + 1D-myo-Inositol 1-phosphate -> Myo-Inositol + Phosphate  (cytosol)
   Genes: CGLUCO_RS08075 [WP_005389556_1] or CGLUCO_RS07240 [WP_005389827_1] or CGLUCO_RS03520 [WP_005390237_1]

52. Undecaprenyl-diphosphatase
   H2O + Undecaprenyl diphosphate -> H+ + Phosphate + Undecaprenyl phosphate  (cytosol)
   Genes: WP_084036333.1

53. Undecaprenol-phosphate galactosephosphotransferase
   2 H+ + Undecaprenyl phosphate + UDPgalactose -> UMP + Undecaprenyl diphosphate galactose  (cytosol)